glucosylglycerol biosynthesis in an organism or community that the file does not name
Subsystem of SRR22360822_bin.23 (ParkinsonLab/Chicken_microbiome), a genome-scale metabolic model of an organism or community that the file does not name. It holds 8 reactions and 3 genes.

1. sn-Glycerol-3-phosphate:NAD+ 2-oxidoreductase, EC 1.1.1.94
   H+ + NADH + Glycerone-phosphate => NAD + Glycerol-3-phosphate  (cytosol)
   Genes: k141_72383_1359_2327

2. sn-Glycerol-3-phosphate:NADP+ 2-oxidoreductase, EC 1.1.1.94
   H+ + NADPH + Glycerone-phosphate => NADP + Glycerol-3-phosphate  (cytosol)
   Genes: k141_72383_1359_2327

3. ATP:alpha-D-glucose-1-phosphate adenylyltransferase, EC 2.7.7.27
   ATP + Glucose-1-phosphate <=> PPi + ADPglucose  (cytosol)

4. alpha-D-Glucose 1-phosphate 1,6-phosphomutase, EC 5.4.2.2, 2.7.5.1
   Glucose-1-phosphate <=> D-glucose-6-phosphate  (cytosol)
   Genes: k141_161069_5967_4459

5. D-Ribose 1,5-phosphomutase, EC 5.4.2.7, 2.7.5.6
   Ribose 1-phosphate <=> ribose-5-phosphate  (cytosol)
   Genes: k141_161069_5967_4459 or k141_85235_3554_2394

6. alpha-D-Hexose 1-phosphate 1,6-phosphomutase, EC 5.4.2.2, 2.7.5.1
   alpha-D-Hexose 1-phosphate <=> alpha-D-Hexose 6-phosphate  (cytosol)
   Genes: k141_161069_5967_4459

7. alpha-D-glucose 1,6-phosphomutase, EC 5.4.2.2, 2.7.5.1
   Glucose-1-phosphate <=> beta-D-Glucose 6-phosphate  (cytosol)
   Genes: k141_161069_5967_4459

8. D-Ribose 1,5-phosphomutase, EC 5.4.2.7, 2.7.5.6
   Ribose 1-phosphate <=> alpha-D-Ribose 5-phosphate  (cytosol)
   Genes: k141_161069_5967_4459 or k141_85235_3554_2394